1249650.3 (emmamglass/PATHGENN): Fatty acid biosynthesis
Organism: Ehrlichia chaffeensis str. West Paces
37 reactions and 7 genes.
The model file names no subsystems; reactions are grouped by the subsystem or pathway that their identifiers have in BiGG, VMH, KEGG or MetaCyc, so a group may be only a fragment of its pathway.
Gene identifiers with a prefix, such as ech:ECH_0974, appear to be sequence matches in KEGG and can belong to other species.

1. C-acyltransferase(decarboxylating, oxoacyl- and enoyl-reducing) (rxn31275_c), EC 1.3.1.9, 2.3.1.86
   Myristoyl-ACP + NAD <-> (2E)-Tetradecenoyl-[acp] + NADH + 2 H+  (cytosol)
   Genes: ech:ECH_0974 or echa:ECHHL_0720

2. Fatty-Acid Synthase (rxn31326_c), EC 2.3.1.85, 2.3.1.86, 4.2.1.59
   HMA <-> H2O + (2E)-Tetradecenoyl-[acp]  (cytosol)
   Genes: echl:ECHLIB_0101

3. C-acyltransferase(decarboxylating, oxoacyl- and enoyl-reducing and (rxn30116_c), EC 1.3.1.10, 2.3.1.85
   NADP + Myristoyl-ACP <-> NADPH + 2 H+ + (2E)-Tetradecenoyl-[acp]  (cytosol)
   Genes: echa:ECHHL_0720

4. (3R)-3-Hydroxypalmitoyl-[acyl-carrier-protein]:NADP+ oxidoreductase (rxn31257_c), EC 1.1.1.100, 2.3.1.85, 2.3.1.86
   R-3-hydroxypalmitoyl-acyl-carrierprotein- + NADP + 2 H+ <-> NADPH + 3-oxohexadecanoyl-acp  (cytosol)
   Genes: ech:ECH_0669 or lpak:GDS87_09945

5. 3-oxoacyl-[acyl-carrier-protein] synthase (rxn31276_c), EC 2.3.1.179, 2.3.1.180, 2.3.1.41
   Myristoyl-ACP + Malonyl-acyl-carrierprotein- <-> 3-oxohexadecanoyl-acp + CO2 + ACP  (cytosol)
   Genes: ech:ECH_0882

6. 3-oxo-hexanoyl-[acyl-carrier protein] synthase (rxn38482_c), EC 2.3.1.179, 2.3.1.180, 2.3.1.41
   Malonyl-acyl-carrierprotein- + Butyryl-ACP <-> 3-Oxohexanoyl-[acp] + ACP + CO2  (cytosol)
   Genes: ech:ECH_0882

7. 3-Hydroxyhexanoyl-[Acyl-Carrier Protein] Reductase (rxn38484_c), EC 1.1.1.100, 2.3.1.85, 2.3.1.86
   D-3-Hydroxyhexanoyl-[acp] + NADP <-> NADPH + 3-Oxohexanoyl-[acp]  (cytosol)
   Genes: ech:ECH_0669 or lpak:GDS87_09945

8. 3-oxo-decanoyl-[acyl-carrier protein] synthase (rxn38486_c), EC 2.3.1.179, 2.3.1.180, 2.3.1.41
   Octanoyl-ACP + Malonyl-acyl-carrierprotein- <-> 3-oxodecanoyl-acp + CO2 + ACP  (cytosol)
   Genes: ech:ECH_0882

9. (3R)-3-Hydroxydecanoyl-[acyl-carrier-protein]:NADP+ oxidoreductase (rxn31255_c), EC 1.1.1.100, 2.3.1.85, 2.3.1.86
   (R)-3-Hydroxydecanoyl-[acyl-carrier protein] + NADP <-> NADPH + H+ + 3-oxodecanoyl-acp  (cytosol)
   Genes: ech:ECH_0669 or lpak:GDS87_09945

10. Beta-Ketoacyl-Acp Synthetase (rxn38490_c), EC 2.3.1.179, 2.3.1.180, 2.3.1.41
   Dodecanoyl-ACP + Malonyl-acyl-carrierprotein- <-> 3-oxotetradecanoyl-acp + CO2 + ACP  (cytosol)
   Genes: ech:ECH_0882

11. 3-Oxo-Meristoyl-[Acyl-Carrier Protein] Reductase (rxn38492_c), EC 1.1.1.100, 2.3.1.85, 2.3.1.86
   HMA + NADP <-> NADPH + 3-oxotetradecanoyl-acp  (cytosol)
   Genes: ech:ECH_0669 or lpak:GDS87_09945

12. 3-oxo-octanoyl-[acyl-carrier protein] synthase (rxn38485_c), EC 2.3.1.179, 2.3.1.180, 2.3.1.41
   H+ + Hexanoyl-ACP + Malonyl-acyl-carrierprotein- <-> 3-oxooctanoyl-acp + CO2 + ACP  (cytosol)
   Genes: ech:ECH_0882

13. (3R)-3-Hydroxyoctanoyl-[acyl-carrier-protein]:NADP+ oxidoreductase (rxn31256_c), EC 1.1.1.100, 2.3.1.85, 2.3.1.86
   (R)-3-Hydroxyoctanoyl-[acyl-carrier protein] + NADP <-> NADPH + H+ + 3-oxooctanoyl-acp  (cytosol)
   Genes: ech:ECH_0669 or lpak:GDS87_09945

14. Acetoacetyl-[Acyl-Carrier Protein] Synthase (rxn37965_c), EC 2.3.1.179, 2.3.1.180, 2.3.1.41
   Acetyl-ACP + Malonyl-acyl-carrierprotein- <-> Acetoacetyl-ACP + CO2 + ACP  (cytosol)
   Genes: ech:ECH_0882

15. (3R)-3-Hydroxybutanoyl-[acyl-carrier protein]:NADP+ oxidoreductase (rxn31254_c), EC 1.1.1.100, 2.3.1.85, 2.3.1.86
   (R)-3-Hydroxybutanoyl-[acyl-carrier protein] + NADP <-> NADPH + Acetoacetyl-ACP  (cytosol)
   Genes: ech:ECH_0669 or lpak:GDS87_09945

16. 3-oxo-dodecanoyl-[acyl-carrier protein] synthase (rxn38487_c), EC 2.3.1.179, 2.3.1.180, 2.3.1.41
   Decanoyl-ACP + Malonyl-acyl-carrierprotein- <-> 3-oxododecanoyl-acp + CO2 + ACP  (cytosol)
   Genes: ech:ECH_0882

17. 3-Oxo-Dodecanoyl-[Acyl-Carrier Protein] Reductase (rxn38489_c), EC 1.1.1.100, 2.3.1.85, 2.3.1.86
   D-3-Hydroxydodecanoyl-[acp] + NADP <-> NADPH + 3-oxododecanoyl-acp  (cytosol)
   Genes: ech:ECH_0669 or lpak:GDS87_09945

18. 3-Oxoacyl-[Acyl-Carrier-Protein] Synthase Homolog (rxn30096_c), EC 2.3.1.-, 2.3.1.179, 2.3.1.41
   H+ + hexadecanoyl-acp + Malonyl-acyl-carrierprotein- <-> 3-Oxostearoyl-[acp] + CO2 + ACP  (cytosol)
   Genes: ech:ECH_0882

19. FabD (rxn30156_c), EC 2.3.1.39, 2.3.1.85, 2.3.1.86
   H+ + Malonyl-CoA + ACP <-> CoA + Malonyl-acyl-carrierprotein-  (cytosol)
   Genes: ech:ECH_0227

20. Fatty-Acid Synthase (rxn31323_c), EC 2.3.1.85, 2.3.1.86, 4.2.1.58
   (R)-3-Hydroxyoctanoyl-[acyl-carrier protein] <-> H2O + (2E)-Octenoyl-[acp]  (cytosol)
   Genes: echl:ECHLIB_0101

21. Trans Oct-2-Enoyl-[Acp] Reductase (rxn25746_c), EC 1.3.1.9, 2.3.1.86
   Octanoyl-ACP + NAD <-> (2E)-Octenoyl-[acp] + NADH + H+  (cytosol)
   Genes: ech:ECH_0974 or echa:ECHHL_0720

22. Enoyl-[Acyl-Carrier-Protein] Reductase (Nadph) (N-C8:0) (rxn34718_c), EC 1.3.1.10, 1.3.1.39, 2.3.1.85
   NADPH + H+ + (2E)-Octenoyl-[acp] <-> NADP + Octanoyl-ACP  (cytosol)
   Genes: echa:ECHHL_0720

23. Fatty-Acid Synthase (rxn31322_c), EC 2.3.1.85, 2.3.1.86, 4.2.1.58
   D-3-Hydroxyhexanoyl-[acp] <-> H2O + (2E)-Hexenoyl-[acp]  (cytosol)
   Genes: echl:ECHLIB_0101

24. Trans Hex-2-Enoyl-[Acp]-Reductase (rxn25745_c), EC 1.3.1.9, 2.3.1.86
   Hexanoyl-ACP + NAD <-> (2E)-Hexenoyl-[acp] + NADH + H+  (cytosol)
   Genes: ech:ECH_0974 or echa:ECHHL_0720

25. Enoyl-[Acyl-Carrier-Protein] Reductase (Nadph) (N-C6:0) (rxn34717_c), EC 1.3.1.10, 1.3.1.39, 2.3.1.85
   NADPH + H+ + (2E)-Hexenoyl-[acp] <-> NADP + Hexanoyl-ACP  (cytosol)
   Genes: echa:ECHHL_0720

26. Fatty-Acid Synthase (rxn31324_c), EC 2.3.1.85, 2.3.1.86, 4.2.1.58
   (R)-3-Hydroxydecanoyl-[acyl-carrier protein] <-> H2O + H+ + (2E)-Decenoyl-[acp]  (cytosol)
   Genes: echl:ECHLIB_0101

27. 2enoyl-acp reductase (c10:0) (rxn31272_c), EC 1.3.1.9, 2.3.1.86
   Decanoyl-ACP + NAD <-> (2E)-Decenoyl-[acp] + NADH + 2 H+  (cytosol)
   Genes: ech:ECH_0974 or echa:ECHHL_0720

28. Enoyl-[Acyl-Carrier-Protein] Reductase (Nadph) (N-C10:0) (rxn34709_c), EC 1.3.1.10, 2.3.1.85
   NADPH + 2 H+ + (2E)-Decenoyl-[acp] <-> NADP + Decanoyl-ACP  (cytosol)
   Genes: echa:ECHHL_0720

29. Crotonoyl-[Acyl-Carrier-Protein] Hydratase (rxn31321_c), EC 4.2.1.58
   (R)-3-Hydroxybutanoyl-[acyl-carrier protein] <-> H2O + But-2-enoyl-[acyl-carrier protein]  (cytosol)
   Genes: echl:ECHLIB_0101

30. 2enoyl-acp reductase (c4:0) (rxn31253_c), EC 1.3.1.9, 2.3.1.86
   Butyryl-ACP + NAD <-> But-2-enoyl-[acyl-carrier protein] + NADH + 2 H+  (cytosol)
   Genes: ech:ECH_0974 or echa:ECHHL_0720

31. Enoyl-[Acyl-Carrier-Protein] Reductase (Nadph) (N-C4:0) (rxn34716_c), EC 1.3.1.10
   NADPH + 2 H+ + But-2-enoyl-[acyl-carrier protein] <-> NADP + Butyryl-ACP  (cytosol)
   Genes: echa:ECHHL_0720

32. Fatty-Acid Synthase (rxn31325_c), EC 2.3.1.85, 2.3.1.86, 4.2.1.58
   D-3-Hydroxydodecanoyl-[acp] <-> H2O + (2E)-Dodecenoyl-[acp]  (cytosol)
   Genes: echl:ECHLIB_0101

33. Trans Dodec-2-Enoyl-[Acp] Reductase (rxn25749_c), EC 1.3.1.9, 2.3.1.86
   Dodecanoyl-ACP + NAD <-> (2E)-Dodecenoyl-[acp] + NADH + 2 H+  (cytosol)
   Genes: ech:ECH_0974 or echa:ECHHL_0720

34. Enoyl-[Acyl-Carrier-Protein] Reductase (Nadph) (N-C12:0) (rxn34710_c), EC 1.3.1.10, 1.3.1.39, 2.3.1.85
   NADPH + 2 H+ + (2E)-Dodecenoyl-[acp] <-> NADP + Dodecanoyl-ACP  (cytosol)
   Genes: echa:ECHHL_0720

35. Fatty-Acid Synthase (rxn31327_c), EC 2.3.1.85, 2.3.1.86, 4.2.1.61
   2 H+ + R-3-hydroxypalmitoyl-acyl-carrierprotein- <-> H2O + (2E)-Hexadecenoyl-[acp]  (cytosol)
   Genes: echl:ECHLIB_0101

36. 2enoyl-acp reductase (c16:0) (rxn31277_c), EC 1.3.1.9, 2.3.1.86
   hexadecanoyl-acp + NAD <-> (2E)-Hexadecenoyl-[acp] + NADH + H+  (cytosol)
   Genes: ech:ECH_0974 or echa:ECHHL_0720

37. Hexadecanoyl-[Acyl-Carrier Protein:Malonyl-Coa (rxn31887_c), EC 1.3.1.10, 2.3.1.85
   NADPH + H+ + (2E)-Hexadecenoyl-[acp] <-> NADP + hexadecanoyl-acp  (cytosol)
   Genes: echa:ECHHL_0720

Genes: ech:ECH_0974, echa:ECHHL_0720, ech:ECH_0882, ech:ECH_0669, lpak:GDS87_09945, echl:ECHLIB_0101, ech:ECH_0227